Path2Models BMID000000141844: Benzoate degradation
Organism: Thermovibrio ammonificans (strain DSM 15698 / JCM 12110 / HB-1)
3 reactions and 1 gene.
The model assigns no subsystems; reactions are grouped by the KEGG pathway of their KEGG reaction, so a group may be only a fragment of its pathway. Arrows are two-way because the pipeline did not curate directions.

1. 4-Oxalocrotonate carboxy-lyase (MNXR59375_i), EC 4.1.1.77
   H(+) + (3E)-2-oxohex-3-enedioate <=> CO(2) + 2-Hydroxy-2,4-pentadienoate  (intracellular)

2. 2-Hydroxymuconate semialdehyde:NAD+ 6-oxidoreductase (MNXR55632_i), EC 1.2.1.-, 1.2.1.32, 1.2.1.85
   2-Hydroxymuconate semialdehyde + H2O + NAD(+) <=> H(+) + NADH(2-) + (3E)-2-oxohex-3-enedioate  (intracellular)
   Genes: MetaCyc_GI3X_507_MONOMER

3. acetaldehyde:NAD+ oxidoreductase (CoA-acetylating) (MNXR353_i), EC 1.2.1.10
   H(+) + NADH(2-) + acetyl-CoA(4-) <=> CoA + acetaldehyde + NAD(+)  (intracellular)
   Genes: MetaCyc_GI3X_507_MONOMER